Reactions with no subsystem in an organism or community that the file does not name (part 3 of 3)
Subsystem of MAG9 (Sahak212/metabolic_models), a genome-scale metabolic model of an organism or community that the file does not name. It holds 414 reactions and 59 genes.

267. UDP-N-acetyl-D-glucosamine:undecaprenyl-phosphate N-acetyl-D-glucosamine phosphotransferase (rxn08040_c0), EC 2.7.8.33
   UDP-N-acetylglucosamine + Undecaprenylphosphate ⇌ UMP + Undecaprenyl diphospho N-acetyl-glucosamine  (cytosol)

268. UDP-N-acetyl-D-mannosamine:N-acetyl-beta-D-glucosaminyldiphosphoundecaprenol beta-1,4-N-acetylmannosaminyltransferase (rxn03852_c0), EC 2.4.1.187
   UDP-N-acetyl-D-mannosamine + Undecaprenyl diphospho N-acetyl-glucosamine ⇌ UDP + N-Acetyl-beta-D-mannosaminyl-1,4-N-acetyl-D- glucosaminyldiphosphoundecaprenol  (cytosol)

269. ATP:thiamin-phosphate phosphotransferase (rxn00438_c0), EC 2.7.4.16
   H+ + ATP + Thiamine phosphate → TPP + ADP  (cytosol)

270. UDPglucose:D-glucose-6-phosphate 1-alpha-D-glucosyltransferase (rxn00605_c0), EC 2.4.1.15
   UDP-glucose + D-glucose-6-phosphate ⇌ UDP + Trehalose 6-phosphate  (cytosol)

271. GDP:D-mannose-1-phosphate guanylyltransferase (rxn00640_c0), EC 2.7.7.22
   GDP + D-Mannose1-phosphate ⇌ Phosphate + GDP-mannose  (cytosol)

272. (S)-Malate:(acceptor) oxidoreductase (rxn00935_c0), EC 1.1.5.4
   H+ + FAD + L-Malate → Oxaloacetate + FADH2  (cytosol)

273. 4-methyl-2-oxopentanoate:NAD+ oxidoreductase (CoA-mehtylpropanoylating) (rxn01207_c0), EC 1.2.1.25
   NAD + CoA + 4MOP → CO2 + NADH + Isovaleryl-CoA  (cytosol)

274. b-ketoacyl synthetase (Iso-C17:0) (rxn05275_c0)
   17 H+ + 12 NADPH + 6 Malonyl-CoA + Isovaleryl-CoA → 5 H2O + 6 CO2 + 12 NADP + 7 CoA + fa11  (cytosol)

275. Ribitol:NAD+ 2-oxidoreductase (rxn01383_c0), EC 1.1.1.56
   NAD + Ribitol ⇌ H+ + NADH + D-Ribulose  (cytosol)

276. D-arabinose aldose-ketose-isomerase (rxn01152_c0), EC 5.3.1.3
   D-Arabinose ⇌ D-Ribulose  (cytosol)

277. 2-oxoadipate dehydrogenase complex (rxn01418_c0), EC 1.2.4.2
   H+ + NAD + CoA + 2-Oxoadipate → CO2 + NADH + Glutaryl-CoA  (cytosol)

278. dicarboxylate 3oxoacyl-coa thiolase (c7:0) (rxn03866_c0), EC 2.3.1.-
   CoA + 3-Ketopimelyl-CoA ⇌ Acetyl-CoA + Glutaryl-CoA  (cytosol)

279. Glutaryl-CoA:(acceptor) 2,3-oxidoreductase (decarboxylating) (rxn01802_c0), EC 1.3.8.6
   H+ + FAD + Glutaryl-CoA → CO2 + FADH2 + Crotonyl-CoA  (cytosol)

280. N-Formyl-L-kynurenine amidohydrolase (rxn01437_c0), EC 3.5.1.9
   H2O + N-Formylkynurenine ⇌ H+ + Formate + L-Kynurenine  (cytosol)

281. formate transport in via proton symport (rxn05559_c0)
   H+ [extracellular space] + Formate [extracellular space] ⇌ H+ [cytosol] + Formate [cytosol]

282. ATP:deoxyadenosine 5'-phosphotransferase (rxn01508_c0), EC 2.7.1.76
   ATP + Deoxyadenosine → H+ + ADP + dAMP  (cytosol)

283. ATP:shikimate 3-phosphotransferase (rxn01739_c0), EC 2.7.1.71
   ATP + Shikimate → H+ + ADP + 3-phosphoshikimate  (cytosol)

284. 3-Hydroxy-L-kynurenine hydrolase (rxn01930_c0), EC 3.7.1.3
   H2O + 3-Hydroxy-L-kynurenine → H+ + L-Alanine + 3-Hydroxyanthranilate  (cytosol)

285. 3-Dehydroquinate hydro-lyase (rxn02213_c0), EC 4.2.1.10
   5-Dehydroquinate → H2O + 3-Dehydroshikimate  (cytosol)

286. shikimate:NAD+ 3-oxidoreductase (rxn04662_c0), EC 1.1.1.282
   NAD + Shikimate ⇌ H+ + NADH + 3-Dehydroshikimate  (cytosol)

287. (S)-3-methyl-2-oxopentanoate:NAD+ 2-oxidoreductase (CoA-methylbutanoylating) (rxn02269_c0), EC 1.2.1.25
   NAD + CoA + 3MOP → CO2 + NADH + 2-Methylbutyryl-CoA  (cytosol)

288. b-ketoacyl synthetase (Anteiso-C17:0) (rxn05276_c0)
   17 H+ + 12 NADPH + 6 Malonyl-CoA + 2-Methylbutyryl-CoA → 5 H2O + 6 CO2 + 12 NADP + 7 CoA + fa12  (cytosol)

289. Uroporphyrinogen-III carboxy-lyase (rxn02288_c0), EC 4.1.1.37
   4 H+ + UroporphyrinogenIII → 4 CO2 + CoproporphyrinogenIII  (cytosol)

290. coproporphyrinogen-III:S-adenosyl-L-methionine oxidoreductase(decarboxylating) (rxn04704_c0), EC 1.3.98.3
   2 S-Adenosyl-L-methionine + CoproporphyrinogenIII → 2 CO2 + 2 L-Methionine + ProtoporphyrinogenIX + 2 5'-Deoxyadenosine  (cytosol)

291. protoporphyrinogen IX:quinone oxidoreductase (rxn16331_c0), EC 1.3.5.3
   ProtoporphyrinogenIX + 3 mql7 ⇌ 3 Menaquinol + Protoporphyrin  (cytosol)

292. NADH:quinone oxidoreductase (rxn07251_0)
   mql7 + H+ + NADH ⇌ Menaquinol + NAD  (cytosol)

293. 5-deoxyadenosine phosphorylase (rxn39250_c0), EC 2.4.2.28
   Phosphate + 5'-Deoxyadenosine → Adenine + 5-Deoxyribose-1-phosphate  (cytosol)

294. AMP:diphosphate phospho-D-ribosyltransferase (rxn00139_c0), EC 2.4.2.8
   PRPP + Adenine → PPi + H+ + AMP  (cytosol)

295. 2-Hydroxybutane-1,2,4-tricarboxylate hydro-lyase (rxn02466_c0), EC 4.2.1.114
   Homocitrate ⇌ H2O + cis-Homoaconitate  (cytosol)

296. Homoisocitrate hydro-lyase (rxn03034_c0), EC 4.2.1.114
   Homoisocitrate ⇌ H2O + cis-Homoaconitate  (cytosol)

297. 2-amino-4-hydroxy-6-(D-erythro-1,2,3-trihydroxypropyl)-7,8-dihydropteridine glycolaldehyde-lyase (rxn02504_c0), EC 4.1.2.25
   Dihydroneopterin → Glycolaldehyde + 6-hydroxymethyl dihydropterin  (cytosol)

298. S-Adenosyl-L-methionine:uroporphyrin-III C-methyltransferase (rxn02774_c0), EC 1.3.1.76
   NAD + Precorrin 2 → 2 H+ + NADH + Sirohydrochlorin  (cytosol)

299. rxn02989 (rxn02989_c0)
   2-Amino-3-carboxymuconate semialdehyde → H2O + Quinolinate  (cytosol)

300. alpha-ribazole 5-phosphate phosphatase (rxn03150_c0), EC 3.1.3.73
   H2O + alpha-Ribazole 5'-phosphate → Phosphate + alpha-Ribazole  (cytosol)

301. dicarboxylate enoyl-coa hydratase (c7:0) (rxn03880_c0), EC 4.2.1.-
   H2O + 6-Carboxyhex-2-enoyl-CoA ⇌ 3-Hydroxypimelyl-CoA  (cytosol)

302. 3-hydroxypimeloyl-CoA:NAD+ oxidoreductase (rxn03617_c0), EC 1.1.1.259
   NAD + 3-Hydroxypimelyl-CoA ⇌ H+ + NADH + 3-Ketopimelyl-CoA  (cytosol)

303. TYRt6 (rxn05301_c0), EC 2.A.3.1.-
   L-Tyrosine [extracellular space] ⇌ L-Tyrosine [cytosol]

304. manganese transport in via proton antiport (rxn05618_c0), EC 2.A.55.-.-
   2 H+ [cytosol] + Mn2+ [extracellular space] ⇌ Mn2+ [cytosol] + 2 H+ [extracellular space]

305. L-tryptophan transport in via proton symport (rxn05663_c0), EC 2.A.3.1.-
   L-Tryptophan [extracellular space] ⇌ L-Tryptophan [cytosol]

306. 4-amino-2-methyl-5-phosphomethylpyrimidine synthetase (rxn08131_c0)
   H2O + NAD + AIR → 4 H+ + NADH + 2 Formate + 4-Amino-5-phosphomethyl-2-methylpyrimidine  (cytosol)

307. phosphoribosylaminoimidazole carboxylase (ATP-dependent) (rxn10053_c0)
   H2O + CO2 + ATP + AIR → Phosphate + 2 H+ + ADP + 5'-Phosphoribosyl-4-carboxy-5-aminoimidazole  (cytosol)

308. diaminopimelate dehydrogenase (rxn10484_c0)
   2 H+ + NH3 + NADPH + tetrahydrodipicolinate ⇌ NADP + meso-2,6-Diaminopimelate  (cytosol)

309. (2E,6E)-farnesyl-diphosphate:isopentenyl-diphosphate farnesyltranstransferase (adding 7 isopentenyl units) (rxn10785_c0), EC 2.5.1.91
   7 Isopentenyldiphosphate + Farnesyldiphosphate → 7 PPi + 7 H+ + all trans Decaprenyl diphosphate  (cytosol)

310. Fatty acid biosynthesis (n-C18:0) (rxn10954_c0)
   23 H+ + 16 NADPH + Acetoacetyl-ACP + 7 Malonyl-acyl-carrierprotein- → 8 H2O + 7 CO2 + 16 NADP + 7 ACP + Octadecanoyl-ACP  (cytosol)

311. pimeloyl-coa dehydrogenase (rxn12249_c0)
   FADH2 + 6-Carboxyhex-2-enoyl-CoA → 2 H+ + FAD + Pimeloyl-CoA  (cytosol)

312. alpha-D-Glucose-1-phosphate:alpha-D-glucose-1-phosphate 4-alpha-D-glucosyltransferase (dephosphorylating) (rxn15102_c0), EC 2.4.1.139
   H2O + 2 Glucose-1-phosphate → 2 Phosphate + alpha-Maltose  (cytosol)

313. maltose glucohydrolase (rxn15010_c0), EC 3.2.1.20
   H2O + alpha-Maltose → 2 ALPHA-D-GLUCOSE  (cytosol)

314. ATP:alpha-D-glucose 6-phosphotransferase (rxn15249_c0), EC 2.7.1.1, 2.7.1.2
   ATP + ALPHA-D-GLUCOSE → H+ + ADP + 6-O-phosphonato-alpha-D-glucopyranose  (cytosol)

315. D-ribose-5-phosphate aldose-ketose-isomerase (rxn15114_c0), EC 5.3.1.6
   alpha-D-Ribose 5-phosphate ⇌ D-Ribulose5-phosphate  (cytosol)

316. Ribitol:NAD+ 2-oxidoreductase (rxn15276_c0), EC 1.1.1.56
   NAD + Ribitol ⇌ H+ + NADH + alpha-D-Ribulose  (cytosol)

317. ATP:D-ribulose 5-phosphotransferase (rxn15219_c0), EC 2.7.1.16
   ATP + alpha-D-Ribulose → H+ + ADP + D-Ribulose5-phosphate  (cytosol)

318. Protein-N(pai)-phosphohistidine:sugar N(pai)-phosphotransferase (rxn15350_c0), EC 2.7.1.69
   ALPHA-D-MANNOSE + Protein N-pros-phosphohistidine → D-mannose-6-phosphate + Protein histidine  (cytosol)

319. thiazole synthase (rxn27289_c0), EC 2.8.1.10
   1-deoxy-D-xylulose5-phosphate + C-terminal Gly-NH-CH(2)-C(O)SH residue + Iminoglycine → 2 H2O + (2R,5Z)-4-methyl-5-[2-(phosphonatooxy)ethylidene]-2,5-dihydro-1,3-thiazole-2-carboxylate + C-terminal Gly-Gly residue  (cytosol)

320. 2-(2-carboxy-4-methylthiazol-5-yl)ethyl phosphate isomerase (rxn16823_c0), EC 5.3.99.10
   (2R,5Z)-4-methyl-5-[2-(phosphonatooxy)ethylidene]-2,5-dihydro-1,3-thiazole-2-carboxylate → 2-(2-Carboxy-4-methylthiazol-5-yl)ethyl phosphate  (cytosol)

321. ATP:[ThiS] adenylyltransferase (rxn25839_c0), EC 2.7.7.73
   ATP + C-terminal Gly-Gly residue → PPi + Adenylated-ThiS-Proteins  (cytosol)

322. Chorismate pyruvatemutase (rxn01256_c0), EC 5.4.99.5
   Chorismate → Prephenate  (cytosol)

323. D-Glucose-ABC transport (rxn05147_c0), EC 7.5.2.-
   H2O [cytosol] + ATP [cytosol] + D-Glucose [extracellular space] → Phosphate [cytosol] + H+ [cytosol] + ADP [cytosol] + D-Glucose [cytosol]

324. Fructose transport via PEP:Pyr PTS (f6p generating) (periplasm) (rxn08535_c0)
   Phosphoenolpyruvate [cytosol] + D-Fructose [extracellular space] → Pyruvate [cytosol] + D-fructose-6-phosphate [cytosol]

325. phosphate reversible transport via symport (periplasm) (rxn09120_c0), EC 2.A.20.-.-
   Phosphate [extracellular space] + 2 H+ [extracellular space] ⇌ Phosphate [cytosol] + 2 H+ [cytosol]

326. D-fructose transport in via proton symport (rxn09681_c0)
   H+ [extracellular space] + D-Fructose [extracellular space] ⇌ H+ [cytosol] + D-Fructose [cytosol]

327. D-Mannitol:NAD+ 2-oxidoreductase (rxn00629_c0), EC 1.1.1.11, 1.1.1.124, 1.1.1.138
   NAD + D-Mannitol ⇌ H+ + NADH + D-Fructose  (cytosol)

328. 6,7-Dimethyl-8-(1-D-ribityl)lumazine:6,7-dimethyl-8-(1-D-ribityl)lumazine 2,3-butanediyltransferase (rxn00048_c0), EC 2.5.1.9
   H+ + 2 6-7-Dimethyl-8--1-D-ribityllumazine → Riboflavin + 4--1-D-Ribitylamino-5-aminouracil  (cytosol)

329. Superoxide:superoxide oxidoreductase (rxn00206_c0), EC 1.15.1.1
   2 H+ + 2 O2- → H2O2 + O2  (cytosol)

330. pyrimidine phosphatase (rxn05039_c0), EC 3.1.3.104
   H2O + 5-Amino-6--5-phosphoribitylaminouracil → Phosphate + 4--1-D-Ribitylamino-5-aminouracil  (cytosol)

331. 2,3-dihydroxy-3-methylvalerate dehydrogenase (isomerizing) (rxn19029_c0), EC 1.1.1.383
   NADP + 2,3-Dihydroxy-3-methylvalerate ⇌ H+ + NADPH + 2-Aceto-2-hydroxybutanoate  (cytosol)

332. L-Glutamate 5-semialdehyde:NAD+ oxidoreductase (rxn00183_c0), EC 1.2.1.88, 1.5.1.12
   H2O + NAD + L-Glutamate5-semialdehyde → 2 H+ + L-Glutamate + NADH  (cytosol)

333. 5-phosphoribose pyrophosphorylase (rxn38273_c0), EC 2.7.6.1
   ATP + ribose-5-phosphate → H+ + AMP + PRPP  (cytosol)

334. GMP:diphosphate 5-phospho-alpha-D-ribosyltransferase (rxn00915_c0), EC 2.4.2.8
   PRPP + Guanine → PPi + H+ + GMP  (cytosol)

335. IMP:diphosphate phospho-D-ribosyltransferase (rxn00836_c0), EC 2.4.2.8
   PRPP + HYXN → PPi + H+ + IMP  (cytosol)

336. (S)-1-pyrroline-5-carboxylate:NAD+ oxidoreductase (rxn00503_c0), EC 1.2.1.88, 1.5.1.12
   2 H2O + NAD + 1-Pyrroline-5-carboxylate → H+ + L-Glutamate + NADH  (cytosol)

337. Uracil permease (rxn05197_c0), EC 2.A.40.-.-
   H+ [extracellular space] + Uracil [extracellular space] ⇌ H+ [cytosol] + Uracil [cytosol]

338. phosphate transport in/out via three Na+ symporter (rxn05313_c0), EC 2.A.58.-.-
   Phosphate [extracellular space] + 2 Na+ [extracellular space] ⇌ Phosphate [cytosol] + 2 Na+ [cytosol]

339. (2E,6E)-farnesyl-diphosphate:isopentenyl-diphosphate farnesyltranstransferase (adding 3 isopentenyl units) (rxn13477_c0), EC 2.5.1.83
   3 Isopentenyldiphosphate + Farnesyldiphosphate → 3 PPi + 3 H+ + all-trans-Hexaprenyl diphosphate  (cytosol)

340. ATP:N-acetyl-D-glucosamine 6-phosphotransferase (rxn15155_c0), EC 2.7.1.59
   ATP + N-Acetyl-beta-D-glucosamine → H+ + ADP + N-Acetyl-D-glucosamine 6-phosphate  (cytosol)

341. N-Carbamoyl-beta-alanine amidohydrolase (rxn00654_c0), EC 3.5.1.6
   H2O + 2 H+ + 3-Ureidopropanoate → CO2 + NH3 + beta-Alanine  (cytosol)

342. Propionyladenylate:CoA propionyltransferase (rxn00675_c0), EC 6.2.1.17
   CoA + Propionyladenylate → H+ + AMP + Propionyl-CoA  (cytosol)

343. Pantothenate reversible transport via proton symport (rxn05308_c0)
   H+ [extracellular space] + PAN [extracellular space] ⇌ H+ [cytosol] + PAN [cytosol]

344. 2-Methyl-3-oxopropanoate:NAD+ oxidoreductase (CoA-propanoylating) (rxn00671_c0), EC 1.2.1.27
   NAD + CoA + 3-Oxo-2-methylpropanoate → CO2 + NADH + Propionyl-CoA  (cytosol)

345. Cholate:CoA ligase (AMP-forming) (rxn02014_c0), EC 6.2.1.7, 6.2.1.29
   ATP + CoA + Cholate → PPi + AMP + Choloyl-CoA  (cytosol)

346. BAIAEUBSP-RXN (rxn36658_c0), EC 1.1.1.395
   NAD + Choloyl-CoA ⇌ 2 H+ + NADH + 3-dehydrocholoyl-CoA  (cytosol)

347. 3-Ureidoisobutyrate amidohydrolase (rxn15490_c0), EC 3.5.1.6
   H2O + 2 H+ + 3-Ureidoisobutyrate → CO2 + NH3 + L-3-Amino-isobutyrate  (cytosol)

348. 3,7,12-trioxo-5beta-cholanate dehydrogenase (rxn21854_c0), EC 1.1.1.52
   NAD + Cholate ⇌ H+ + NADH + (5beta,7alpha,12alpha)-7,12-dihydroxy-3-oxocholan-24-oate  (cytosol)

349. 3beta-hydroxysteroid dehydrogenase (rxn21855_c0), EC 1.1.1.391
   H+ + NADH + (5beta,7alpha,12alpha)-7,12-dihydroxy-3-oxocholan-24-oate ⇌ NAD + (3beta,5beta,7alpha,12alpha)-3,7,12-trihydroxycholan-24-oate  (cytosol)

350. (S)-lactaldehyde:NAD+ oxidoreductase (rxn01053_c0), EC 1.2.1.21
   H2O + NAD + L-Lactaldehyde → 2 H+ + NADH + L-Lactate  (cytosol)

351. 3-Oxopropanoate:NAD+ oxidoreductase (decarboxylating, CoA-acetylating) (rxn02424_c0), EC 1.2.1.27
   H2O + NAD + CoA + 3-Oxo-2-methylpropanoate → H+ + NADH + H2CO3 + Propionyl-CoA  (cytosol)

352. carbonate hydro-lyase (rxn00102_c0), EC 4.2.1.1
   H2CO3 + H+ ⇌ H2O + CO2  (cytosol)

353. trans-Oct-2-enoyl-CoA reductase (rxn02678_c0), EC 1.3.1.38
   H+ + NADPH + (2E)-Octenoyl-CoA → NADP + Octanoyl-CoA  (cytosol)

354. thiosulfate transport via ABC system (rxn05176_c0), EC 3.6.3.25, 7.3.2.d
   H2O [cytosol] + ATP [cytosol] + H2S2O3 [extracellular space] → Phosphate [cytosol] + H+ [cytosol] + ADP [cytosol] + H2S2O3 [cytosol]

355. INSt2r (rxn05316_c0)
   H+ [extracellular space] + Inosine [extracellular space] ⇌ H+ [cytosol] + Inosine [cytosol]

356. cytosine transport in via proton symport (rxn05527_c0)
   H+ [extracellular space] + Cytosine [extracellular space] ⇌ H+ [cytosol] + Cytosine [cytosol]

357. L-isoleucine transport via ABC system (periplasm) (rxn08745_c0), EC 3.6.3.22
   H2O [cytosol] + ATP [cytosol] + L-Isoleucine [extracellular space] → Phosphate [cytosol] + H+ [cytosol] + ADP [cytosol] + L-Isoleucine [cytosol]

358. rxn12029 (rxn12029_c0), EC 1.14.14.1
   2 O2 + 2 Reduced flavoprotein + Irinotecan → 2 H2O + 2 Oxidized flavoprotein + NPC + Glutaral  (cytosol)

359. Parathion,reduced-flavoprotein:oxygen oxidoreductase (rxn13961_c0), EC 1.14.14.1
   O2 + DNTP + Reduced flavoprotein → H2O + S + Paraoxon + Oxidized flavoprotein  (cytosol)

360. Sulfur:oxygen oxidoreductase (rxn00565_c0), EC 1.13.11.18
   H2O + O2 + S → H+ + Sulfite  (cytosol)

361. dimethylallyltranstransferase (rxn19872_c0), EC 2.5.1.1
   Isopentenyldiphosphate + DMAPP ⇌ PPi + H+ + Geranyldiphosphate  (cytosol)

362. D-Glycerate:NADP+ 2-oxidoreductase (rxn01013_c0), EC 1.1.1.81
   NADP + Glycerate ⇌ H+ + NADPH + Hydroxypyruvate  (cytosol)

363. Aminoacetone:oxygen oxidoreductase(deaminating)(flavin-containing) (rxn01833_c0), EC 1.4.3.21, 1.4.3.4, 1.4.3.9
   H2O + O2 + Aminoacetone → H2O2 + NH3 + 2-Oxopropanal  (cytosol)

364. Pyruvaldehyde:NAD+ oxidoreductase (rxn00149_c0), EC 1.2.1.22
   H2O + NAD + 2-Oxopropanal → 2 H+ + Pyruvate + NADH  (cytosol)

365. Chenodeoxycholate:CoA ligase (AMP-forming) (rxn02794_c0), EC 6.2.1.7, 6.2.1.29
   ATP + CoA + Chenodiol → PPi + AMP + Chenodeoxycholoyl-CoA  (cytosol)

366. D-mannitol transport via ABC system (rxn13853_c0)
   H2O [cytosol] + ATP [cytosol] + D-Mannitol [extracellular space] → Phosphate [cytosol] + H+ [cytosol] + ADP [cytosol] + D-Mannitol [cytosol]

367. chenodeoxycholate dehydrogenase chenodeoxycholate dehydrogenase (rxn42818_c0), EC 1.1.1.159
   NAD + Chenodiol → H+ + NADH + (3alpha,5beta)-3-hydroxy-7-oxocholan-24-oate  (cytosol)

368. ATP phosphohydrolase (disaccharide-importing) (rxn10839_c0), EC 3.6.3.18
   H2O [cytosol] + ATP [cytosol] + TRHL [extracellular space] → Phosphate [cytosol] + H+ [cytosol] + ADP [cytosol] + TRHL [cytosol]

369. rxn11965 (rxn11965_c0), EC 2.7.1.69
   TRHL + Protein N-pros-phosphohistidine → Trehalose 6-phosphate + Protein histidine  (cytosol)

370. ATP:(d)GMP phosphotransferase (rxn01509_c0), EC 2.7.4.8
   H+ + ATP + dGMP ⇌ ADP + dGDP  (cytosol)

371. ATP phosphohydrolase (taurine-importing) (rxn05172_c0), EC 3.6.3.36, 3.A.1.17.-
   H2O [cytosol] + ATP [cytosol] + Taurine [extracellular space] → Phosphate [cytosol] + H+ [cytosol] + ADP [cytosol] + Taurine [cytosol]

372. D-Arabinose transport via proton symport (rxn12574_c0)
   H+ [extracellular space] + D-Arabinose [extracellular space] ⇌ H+ [cytosol] + D-Arabinose [cytosol]

373. 3beta-hydroxy-9beta-pimara-7,15-diene-19,6beta-olide:NADP+oxidoreductase (rxn14239_c0), EC 1.1.1.295
   NADP + 3beta-Hydroxy-9beta-pimara-7,15-diene-19,6beta-olide ⇌ H+ + NADPH + Momilactone A  (cytosol)

374. putrescine transport via ABC system (rxn05163_c0), EC 3.6.3.31
   H2O [cytosol] + ATP [cytosol] + Putrescine [extracellular space] → Phosphate [cytosol] + H+ [cytosol] + ADP [cytosol] + Putrescine [cytosol]

375. Guanine aminohydrolase (rxn01225_c0), EC 3.5.4.3
   H2O + H+ + Guanine → NH3 + XAN  (cytosol)

376. D-Ala-D-Ala dipeptidase (rxn07466_c0), EC 3.4.13.22
   H2O + Ala-Ala → 2 D-Alanine  (cytosol)

377. D-Amino acid dehydrogenase (rxn08291_c0), EC 1.4.99.6
   H2O + H+ + FAD + D-Alanine → Pyruvate + NH3 + FADH2  (cytosol)

378. deoxyguanosine transport in via proton symport (periplasm) (rxn08323_c0)
   H+ [extracellular space] + Deoxyguanosine [extracellular space] ⇌ H+ [cytosol] + Deoxyguanosine [cytosol]

379. 4-Aminobutyrate transport via ABC system (rxn13794_c0)
   H2O [cytosol] + ATP [cytosol] + GABA [extracellular space] → Phosphate [cytosol] + H+ [cytosol] + ADP [cytosol] + GABA [cytosol]

380. cytidine transport in via sodium symport (rxn10857_c0)
   Na+ [extracellular space] + Cytidine [extracellular space] ⇌ Cytidine [cytosol] + Na+ [cytosol]

381. Cytidine aminohydrolase (rxn01368_c0), EC 3.5.4.5, 3.5.4.14
   H2O + H+ + Cytidine → NH3 + Uridine  (cytosol)

382. 3alpha-Hydroxy-5beta-cholanate:NAD+ oxidoreductase (rxn02890_c0), EC 1.1.1.52
   NAD + Lithocholate ⇌ H+ + NADH + 3-Oxo-5beta-cholanate  (cytosol)

383. lithocholate dehydrogenase (rxn23106_c0), EC 1.1.1.392
   NADP + Lithocholate ⇌ H+ + NADPH + 3-Oxo-5beta-cholanate  (cytosol)

384. phosphate peroxisomal transport via proton symport (rxn09833_c0), EC 2.A.20.-.-
   Phosphate [extracellular space] + 2 H+ [extracellular space] ⇌ Phosphate [cytosol] + 2 H+ [cytosol]

385. ATP:N-acetyl-D-glucosamine 6-phosphotransferase (rxn00892_c0), EC 2.7.1.59
   N-Acetyl-D-glucosamine + ATP → H+ + ADP + N-Acetyl-D-glucosamine 6-phosphate  (cytosol)

386. CoA transporter (mitochondrial), irreversible (rxn13243_c0)
   CoA [cytosol] ⇌ CoA [extracellular space]

387. Electron-Transfer (rxn08173_c0), EC 3.6.3.14, 7.1.2.2
   ADP [cytosol] + Phosphate [cytosol] + 4 H+ [extracellular space] → H2O [cytosol] + ATP [cytosol] + 3 H+ [cytosol]

388. ATP synthase (three protons for one ATP) (rxn13766_c0), EC 3.6.3.14
   ADP [cytosol] + Phosphate [cytosol] + 3 H+ [extracellular space] → H2O [cytosol] + ATP [cytosol] + 2 H+ [cytosol]

389. zinc transport via ABC system (rxn05150_c0), EC 3.A.1.15.-, 7.2.2.s
   H2O [cytosol] + ATP [cytosol] + Zn2+ [extracellular space] → Phosphate [cytosol] + H+ [cytosol] + ADP [cytosol] + Zn2+ [cytosol]
   Genes: contig_422_pilon_pilon_205879_208281 or contig_422_pilon_pilon_92908_93888 or contig_64_pilon_pilon_61147_58991 or contig_64_pilon_pilon_266743_264959

390. Zn2+-exporting ATPase (rxn09388_c0), EC 3.6.3.5, 7.2.2.j
   H2O [cytosol] + ATP [cytosol] + Zn2+ [cytosol] → Phosphate [cytosol] + H+ [cytosol] + ADP [cytosol] + Zn2+ [extracellular space]
   Genes: contig_422_pilon_pilon_205879_208281 or contig_422_pilon_pilon_92908_93888 or contig_64_pilon_pilon_61147_58991 or contig_64_pilon_pilon_266743_264959

391. zinc (Zn+2) transport out via proton antiport (periplasm) (rxn09389_c0)
   Zn2+ [cytosol] + 2 H+ [extracellular space] ⇌ 2 H+ [cytosol] + Zn2+ [extracellular space]
   Genes: contig_64_pilon_pilon_109882_109175

392. ATP phosphohydrolase (polar-amino-acid-importing) (rxn05155_c0), EC 3.6.3.21, 7.4.2.1
   H2O [cytosol] + ATP [cytosol] + L-Glutamine [extracellular space] → Phosphate [cytosol] + H+ [cytosol] + ADP [cytosol] + L-Glutamine [cytosol]
   Genes: contig_201_pilon_pilon_140017_138467 or contig_201_pilon_pilon_138498_137773

393. Na+ Glutamine symporter (rxn05216_c0)
   L-Glutamine [extracellular space] + Na+ [extracellular space] ⇌ L-Glutamine [cytosol] + Na+ [cytosol]
   Genes: contig_422_pilon_pilon_259809_261143

394. L-glutamine reversible transport via proton symport (rxn09678_c0)
   L-Glutamine [extracellular space] ⇌ L-Glutamine [cytosol]
   Genes: contig_422_pilon_pilon_259809_261143

395. L-glutamine transport in via proton antiport (vacuolar) (rxn13301_c0)
   L-Glutamine [cytosol] → L-Glutamine [extracellular space]
   Genes: contig_422_pilon_pilon_259809_261143

396. glutamine nuclear transport via proton symport (rxn09814_c0)
   L-Glutamine [cytosol] ⇌ L-Glutamine [extracellular space]

397. ATP phosphohydrolase (polar-amino-acid-importing) (rxn05164_c0), EC 3.6.3.21
   H2O [cytosol] + ATP [cytosol] + L-Histidine [extracellular space] → Phosphate [cytosol] + H+ [cytosol] + ADP [cytosol] + L-Histidine [cytosol]
   Genes: contig_201_pilon_pilon_140017_138467 or contig_201_pilon_pilon_138495_137773 or contig_201_pilon_pilon_764736_763981 or contig_422_pilon_pilon_32869_33897

398. L-histidine transport in via proton antiport (vacuolar) (rxn13314_c0)
   L-Histidine [cytosol] → L-Histidine [extracellular space]

399. Cobalt-ABC transport (rxn05166_c0)
   H2O [cytosol] + ATP [cytosol] + Co2+ [extracellular space] → Phosphate [cytosol] + H+ [cytosol] + ADP [cytosol] + Co2+ [cytosol]
   Genes: contig_201_pilon_pilon_384766_385563 or contig_422_pilon_pilon_205879_208281 or contig_64_pilon_pilon_61147_58991 or contig_64_pilon_pilon_104551_103100 or scaffold_413_pilon_pilon_13323_12646

400. Cobalt (Co+2) ABC transporter (periplasm) (rxn08239_c0)
   H2O [cytosol] + ATP [cytosol] + Co2+ [cytosol] → Phosphate [cytosol] + H+ [cytosol] + ADP [cytosol] + Co2+ [extracellular space]
   Genes: contig_201_pilon_pilon_384766_385563 or contig_422_pilon_pilon_205879_208281 or contig_64_pilon_pilon_61147_58991 or contig_64_pilon_pilon_104551_103100 or scaffold_413_pilon_pilon_13323_12646

401. cobalt (Co+2) transport out via proton antiport (periplasm) (rxn08240_c0)
   Co2+ [cytosol] + 2 H+ [extracellular space] ⇌ 2 H+ [cytosol] + Co2+ [extracellular space]

402. nickel transport via ABC system (rxn05174_c0), EC 3.6.3.24, 7.2.2.i
   H2O [cytosol] + ATP [cytosol] + Ni2+ [extracellular space] → Phosphate [cytosol] + H+ [cytosol] + ADP [cytosol] + Ni2+ [cytosol]
   Genes: contig_422_pilon_pilon_205879_208281 or contig_422_pilon_pilon_51942_52883 or contig_64_pilon_pilon_61147_58991 or scaffold_413_pilon_pilon_13323_12646

403. Nickle (Ni+2) ABC transporter (periplasm) (rxn08989_c0)
   H2O [cytosol] + ATP [cytosol] + Ni2+ [cytosol] → Phosphate [cytosol] + H+ [cytosol] + ADP [cytosol] + Ni2+ [extracellular space]
   Genes: contig_422_pilon_pilon_205879_208281 or contig_422_pilon_pilon_51942_52883 or contig_64_pilon_pilon_61147_58991 or scaffold_413_pilon_pilon_13323_12646

404. nickle (Ni+2) transport out via proton antiport (periplasm) (rxn08990_c0)
   Ni2+ [cytosol] + 2 H+ [extracellular space] ⇌ 2 H+ [cytosol] + Ni2+ [extracellular space]
   Genes: contig_147_pilon_pilon_50312_49086

405. calcium efflux  via ABC system (rxn05513_c0), EC 3.6.3.-, 3.6.3.8, 7.2.2.h
   H2O [cytosol] + ATP [cytosol] + Ca2+ [cytosol] → Phosphate [cytosol] + H+ [cytosol] + ADP [cytosol] + Ca2+ [extracellular space]
   Genes: contig_201_pilon_pilon_609558_612233 or contig_201_pilon_pilon_640163_642229 or contig_64_pilon_pilon_61147_58991

406. calcium transport via ABC system (rxn10447_c0), EC 3.6.3.-
   H2O [cytosol] + ATP [cytosol] + Ca2+ [extracellular space] → Phosphate [cytosol] + H+ [cytosol] + ADP [cytosol] + Ca2+ [cytosol]
   Genes: contig_201_pilon_pilon_609558_612233 or contig_201_pilon_pilon_640163_642229 or contig_64_pilon_pilon_61147_58991

407. calcium transport in/out via proton antiporter (rxn05514_c0), EC 2.A.19.-.-
   2 H+ [extracellular space] + Ca2+ [cytosol] ⇌ 2 H+ [cytosol] + Ca2+ [extracellular space]

408. Cadmium-translocating P-type ATPase (rxn05516_c0), EC 3.6.3.3, 3.6.3.46, 3.A.3.-.-
   H2O [cytosol] + ATP [cytosol] + Cd2+ [cytosol] → Phosphate [cytosol] + H+ [cytosol] + ADP [cytosol] + Cd2+ [extracellular space]
   Genes: contig_201_pilon_pilon_609573_612248 or contig_422_pilon_pilon_205879_208281 or contig_64_pilon_pilon_61147_58991

409. cadmium transport in via ABC system (rxn10453_c0)
   H2O [cytosol] + ATP [cytosol] + Cd2+ [extracellular space] → Phosphate [cytosol] + H+ [cytosol] + ADP [cytosol] + Cd2+ [cytosol]
   Genes: contig_201_pilon_pilon_609573_612248 or contig_422_pilon_pilon_205879_208281 or contig_64_pilon_pilon_61147_58991

410. Copper-transporting ATPase (rxn05528_c0), EC 3.6.3.-, 3.6.3.4, 3.A.3.-.-
   H2O [cytosol] + ATP [cytosol] + Cu2+ [cytosol] → Phosphate [cytosol] + H+ [cytosol] + ADP [cytosol] + Cu2+ [extracellular space]
   Genes: contig_422_pilon_pilon_205876_208260 or contig_64_pilon_pilon_60796_58988

411. copper transport out via proton antiport (rxn08275_c0)
   H+ [extracellular space] + Cu2+ [cytosol] ⇌ H+ [cytosol] + Cu2+ [extracellular space]
   Genes: contig_147_pilon_pilon_50312_49086

412. Copper transport via ABC system (rxn10481_c0)
   H2O [cytosol] + ATP [cytosol] + Cu2+ [extracellular space] → Phosphate [cytosol] + H+ [cytosol] + ADP [cytosol] + Cu2+ [cytosol]
   Genes: contig_422_pilon_pilon_205876_208260 or contig_64_pilon_pilon_60796_58988

413. monosaccharide-transporting ATPase (rxn05160_c0), EC 3.6.3.17
   H2O [cytosol] + ATP [cytosol] + D-Ribose [extracellular space] → Phosphate [cytosol] + H+ [cytosol] + ADP [cytosol] + D-Ribose [cytosol]

414. D-ribose transport out via ABC system (rxn05644_c0), EC 3.A.1.2.-
   H2O [cytosol] + ATP [cytosol] + D-Ribose [cytosol] → Phosphate [cytosol] + H+ [cytosol] + ADP [cytosol] + D-Ribose [extracellular space]